Inositol phosphate metabolism in Falsiroseomonas stagni
Subsystem of 484882.0 (lanl/friendlyNets), a genome-scale metabolic model of Falsiroseomonas stagni. It holds 3 reactions and 2 genes.
The model file names no subsystems; reactions are grouped by the subsystem or pathway that their identifiers have in BiGG, VMH, KEGG or MetaCyc, so a group may be only a fragment of its pathway.

1. 1D-myo-Inositol 1-phosphate phosphohydrolase, EC 3.1.3.25
   Inositol 1-phosphate + H2O => L-Inositol + Phosphate  (cytosol)
   Genes: SFK39710.1

2. 1D-myo-Inositol 4-phosphate phosphohydrolase, EC 3.1.3.25
   Inositol 4-phosphate + H2O => Phosphate + L-Inositol  (cytosol)
   Genes: SFK39710.1

3. 2,4,6/3,5-Pentahydroxycyclohexanone hydro-lyase, EC 4.2.1.44
   2-Inosose => DKDI + H2O  (cytosol)
   Genes: SFK38315.1